One subsystem of GCF_000203855.3_ASM20385v3_genomic (zimmmermann-kogadeeva-group/GEMsembler), a genome-scale metabolic model of an organism or community that the file does not name: 18 reactions and 10 genes.

1. pyruvate:thiamin diphosphate acetaldehydetransferase (decarboxylating), EC 2.2.1.6, 4.1.3.18
   H+ + Pyruvate + TPP → CO2 + 2-Hydroxyethyl-ThPP  (cytosol)
   Genes: (NC_004567.2_1948063_1946960 or NC_004567.2_927169_928845) and NC_004567.2_1946955_1945981

2. Ethanol:NAD+ oxidoreductase, EC 1.1.1.1
   NAD + Ethanol ⇌ H+ + NADH + Acetaldehyde  (cytosol)
   Genes: NC_004567.2_3285168_3282628

3. Glycerol:NAD+ oxidoreductase, EC 1.1.1.1
   NAD + Glycerol ⇌ H+ + NADH + D-Glyceraldehyde  (cytosol)
   Genes: NC_004567.2_3285168_3282628 or NC_004567.2_2497200_2496424 or NC_004567.2_3018741_3017896 or NC_004567.2_203381_204208

4. Retinol:NAD+ oxidoreductase, EC 1.1.1.1
   NAD + Retinol ⇌ H+ + NADH + Retinal  (cytosol)
   Genes: NC_004567.2_3285168_3282628 or NC_004567.2_1520460_1521263

5. Propane-1,3-diol:NAD+ 1-oxidoreductase, EC 1.1.1.1
   H+ + NADH + Propanal ⇌ NAD + Optal  (cytosol)
   Genes: NC_004567.2_3285168_3282628 or NC_004567.2_2712741_2713901

6. Phenylethylalcohol:NAD+ oxidoreductase, EC 1.1.1.1
   NAD + 2-phenylethanol ⇌ H+ + NADH + alpha-Tolualdehyde  (cytosol)
   Genes: NC_004567.2_3285168_3282628 or NC_004567.2_2716261_2715167

7. 4-Hydroxyphenylethanol:NAD+ oxidoreductase, EC 1.1.1.1
   NAD + Tyrosol ⇌ H+ + NADH + 4-Hydroxyphenylacetaldehyde  (cytosol)
   Genes: NC_004567.2_3285168_3282628 or NC_004567.2_2716261_2715167

8. rxn03282, EC 1.1.1.1
   NAD + 5beta-Cholestane-3alpha,7alpha,26-triol ⇌ H+ + NADH + 3alpha,7alpha-Dihydroxy-5beta-cholestan-26-al  (cytosol)
   Genes: NC_004567.2_3285168_3282628

9. 3,4-Dihydroxyphenylethyleneglycol:NAD+ oxidoreductase, EC 1.1.1.1
   NAD + 3,4-Dihydroxyphenylethyleneglycol ⇌ H+ + NADH + 3,4-Dihydroxymandelaldehyde  (cytosol)
   Genes: NC_004567.2_3285168_3282628

10. 3-Methylbutanol:NAD(P) oxidoreductase, EC 1.1.1.1
   NAD + Isoamyl alcohol ⇌ H+ + NADH + 3-Methylbutanal  (cytosol)
   Genes: NC_004567.2_3285168_3282628

11. 1-hydroxymethylnaphthalene:NAD+ oxidoreductase, EC 1.1.1.1
   NAD + 1-Naphthalenemethanol ⇌ H+ + NADH + 1-Naphthaldehyde  (cytosol)
   Genes: NC_004567.2_3285168_3282628

12. (2-naphthyl)methanol:NAD+ oxidoreductase, EC 1.1.1.1
   NAD + (2-Naphthyl)methanol ⇌ H+ + NADH + 2-Naphthaldehyde  (cytosol)
   Genes: NC_004567.2_3285168_3282628

13. Trichloroethanol:NAD+ oxidoreductase, EC 1.1.1.1
   H+ + NADH + Chloral hydrate → H2O + NAD + Trichloroethanol  (cytosol)
   Genes: NC_004567.2_3285168_3282628

14. alcophosphamide:NAD+ oxidoreductase, EC 1.1.1.1
   H+ + NADH + Aldophosphamide ⇌ NAD + Alcophosphamide  (cytosol)
   Genes: NC_004567.2_3285168_3282628

15. 2-phenyl-1,3-propanediol monocarbamate:NAD+ oxidoreductase, EC 1.1.1.1
   NAD + 2-Phenyl-1,3-propanediol monocarbamate ⇌ H+ + NADH + 3-Carbamoyl-2-phenylpropionaldehyde  (cytosol)
   Genes: NC_004567.2_3285168_3282628

16. 4-hydroxy-5-phenyltetrahydro-1,3-oxazin-2-one:NAD+ oxidoreductase, EC 1.1.1.1
   NAD + 4-Hydroxy-5-phenyltetrahydro-1,3-oxazin-2-one ⇌ H+ + NADH + 5-Phenyl-1,3-oxazinane-2,4-dione  (cytosol)
   Genes: NC_004567.2_3285168_3282628

17. trans-3-Chloro-2-propene-1-ol:NAD+ oxidoreductase, EC 1.1.1.1
   NAD + trans-3-Chloro-2-propene-1-ol ⇌ H+ + NADH + 3-Chloroallyl aldehyde  (cytosol)
   Genes: NC_004567.2_3285168_3282628

18. cis-3-Chloro-2-propene-1-ol:NAD+ oxidoreductase, EC 1.1.1.1
   NAD + cis-3-Chloro-2-propene-1-ol ⇌ H+ + NADH + cis-3-Chloroallyl aldehyde  (cytosol)
   Genes: NC_004567.2_3285168_3282628

Genes: NC_004567.2_1948063_1946960, NC_004567.2_927169_928845, NC_004567.2_1946955_1945981, NC_004567.2_3285168_3282628, NC_004567.2_2497200_2496424, NC_004567.2_3018741_3017896, NC_004567.2_203381_204208, NC_004567.2_1520460_1521263, NC_004567.2_2712741_2713901, NC_004567.2_2716261_2715167

Subsystem: pyruvate fermentation to ethanol II